# Cardiolipin Biosynthesis CL(8:0/8:0/a-13:0/i-22:0) (SMP0288654)

Organism: Homo sapiens
Category: Metabolite Pathway / Metabolic

## Summary
Cardiolipin (CL) is an important component of the inner mitochondrial membrane where it constitutes about 20% of the total lipid composition. It is essential for the optimal function of numerous enzymes that are involved in mitochondrial energy metabolism (Wikipedia). Cardiolipin biosynthesis occurs mainly in the mitochondria, but there also exists an alternative synthesis route for CDP-diacylglycerol that takes place in the endoplasmic reticulum. This second route may supplement this pathway. All membrane-localized enzymes are coloured dark green in the image. First, dihydroxyacetone phosphate (or glycerone phosphate) from glycolysis is used by the cytosolic enzyme glycerol-3-phosphate dehydrogenase [NAD(+)] to synthesize sn-glycerol 3-phosphate. Second, the mitochondrial outer membrane enzyme glycerol-3-phosphate acyltransferase esterifies an acyl-group to the sn-1 position of sn-glycerol 3-phosphate to form 1-acyl-sn-glycerol 3-phosphate (lysophosphatidic acid or LPA). Third, the enzyme 1-acyl-sn-glycerol-3-phosphate acyltransferase converts LPA into phosphatidic acid (PA or 1,2-diacyl-sn-glycerol 3-phosphate) by esterifying an acyl-group to the sn-2 position of the glycerol backbone. PA is then transferred to the inner mitochondrial membrane to continue cardiolipin synthesis. Fourth, magnesium-dependent phosphatidate cytidylyltransferase catalyzes the conversion of PA into CDP-diacylglycerol. Fifth, CDP-diacylglycerol--glycerol-3-phosphate 3-phosphatidyltransferase synthesizes phosphatidylglycerophosphate (PGP). Sixth, phosphatidylglycerophosphatase and protein-tyrosine phosphatase dephosphorylates PGP to form phosphatidylglycerol (PG). Last, cardiolipin synthase catalyzes the synthesis of cardiolipin by transferring a phosphatidyl group from a second CDP-diacylglycerol to PG. It requires a divalent metal cation cofactor.

## Reactions among these elements
1. Dihydroxyacetone phosphate + NADH => Glycerol 3-phosphate + NAD; catalysed by Glycerol-3-phosphate dehydrogenase [NAD(+)], cytoplasmic (GPD1)
2. Octanoyl-CoA + Glycerol 3-phosphate => Coenzyme A + LysoPA(8:0/0:0); catalysed by Glycerol-3-phosphate acyltransferase (GPAM)
3. LysoPA(8:0/0:0) + Octanoyl-CoA => Coenzyme A + PA(8:0/8:0); catalysed by 1-Acyl-sn-glycerol-3-phosphate acyltransferase epsilon

## Proteins
Glycerol-3-phosphate dehydrogenase [NAD(+)], cytoplasmic (GPD1, P21695); 1-Acyl-sn-glycerol-3-phosphate acyltransferase epsilon (AGPAT5, Q9NUQ2); Phosphatidate cytidylyltransferase 2 (CDS2, O95674); CDP-diacylglycerol--glycerol-3-phosphate 3-phosphatidyltransferase, mitochondrial (PGS1, Q32NB8); Phosphatidylglycerophosphatase and protein-tyrosine phosphatase 1 (PTPMT1, Q8WUK0); Cardiolipin synthase (CRLS1, Q9UJA2); Glycerol-3-phosphate acyltransferase

## Genes in the diagram
GPAM

## Metabolites
CDP-DG(a-13:0/i-22:0); Coenzyme A; Cytidine monophosphate; Cytidine triphosphate; Dihydroxyacetone phosphate; Glycerol 3-phosphate; Hydrogen Ion; LysoPA(8:0/0:0); NAD; NADH; Octanoyl-CoA; PA(8:0/8:0); PG(16:0/16:0); Phosphate; Pyrophosphate; Water

## References
PMID 16678169, PMID 21173190, PMID 22409430, PMID 16460752, PMID 24549054, PMID 7772607, PMID 14702039, PMID 17974005